Transport, Inner Membrane in an organism or community that the file does not name (part 2 of 2)
Subsystem of iECD_1391 (pascalaldo/bigg_models_data), a genome-scale metabolic model of an organism or community that the file does not name. It holds 332 reactions and 245 genes.
The model file names no subsystems; reactions are grouped by the subsystem or pathway that their identifiers have in BiGG, VMH, KEGG or MetaCyc, so a group may be only a fragment of its pathway.

- ATP [cytosol] + H2O [cytosol] + L-Leucine [periplasm] => ADP [cytosol] + H+ [cytosol] + L-Leucine [cytosol] + Phosphate [cytosol]. L-leucine transport via ABC system (periplasm), encoded by (ECD_03303 and ECD_03304 and ECD_03306 and ECD_03309 and ECD_03305) or (ECD_03303 and ECD_03304 and ECD_03306 and ECD_03307 and ECD_03305).
- H+ [periplasm] + L-Leucine [periplasm] <=> H+ [cytosol] + L-Leucine [cytosol]. L-leucine reversible transport via proton symport (periplasm), encoded by ECD_00349.
- H+ [periplasm] + Lipoate [periplasm] => H+ [cytosol] + Lipoate [cytosol]. Lipoate transport via proton symport (periplasm), no gene assigned.
- H+ [periplasm] + L-Lyxose [periplasm] => H+ [cytosol] + L-Lyxose [cytosol]. L-Lyxose transport via proton symport (periplasm), encoded by ECD_03793.
- 2 H+ [periplasm] + D-Malate [periplasm] => 2 H+ [cytosol] + D-Malate [cytosol]. D-Malate transport via proton symport (2 H) (periplasm), encoded by ECD_03376.
- ATP [cytosol] + H2O [cytosol] + Maltohexaose [periplasm] => ADP [cytosol] + H+ [cytosol] + Maltohexaose [cytosol] + Phosphate [cytosol]. maltohexaose transport via ABC system (periplasm), encoded by ECD_03906 and ECD_03905 and ECD_03904 and ECD_03907.
- ATP [cytosol] + H2O [cytosol] + Maltopentaose [periplasm] => ADP [cytosol] + H+ [cytosol] + Maltopentaose [cytosol] + Phosphate [cytosol]. maltopentaose transport via ABC system (periplasm), encoded by ECD_03906 and ECD_03905 and ECD_03904 and ECD_03907.
- ATP [cytosol] + H2O [cytosol] + Maltotriose [periplasm] => ADP [cytosol] + H+ [cytosol] + Maltotriose [cytosol] + Phosphate [cytosol]. Maltotriose transport via ABC system (periplasm) (EC 3.6.3), encoded by ECD_03906 and ECD_03905 and ECD_03904 and ECD_03907.
- ATP [cytosol] + H2O [cytosol] + Maltotetraose [periplasm] => ADP [cytosol] + H+ [cytosol] + Maltotetraose [cytosol] + Phosphate [cytosol]. maltotetraose transport via ABC system (periplasm) (EC 3.6.3), encoded by ECD_03906 and ECD_03905 and ECD_03904 and ECD_03907.
- ATP [cytosol] + H2O [cytosol] + Maltose [periplasm] => ADP [cytosol] + H+ [cytosol] + Maltose [cytosol] + Phosphate [cytosol]. maltose transport via ABC system (periplasm) (EC 3.6.3.19), encoded by ECD_03906 and ECD_03905 and ECD_03904 and ECD_03907.
- Maltose [periplasm] + Phosphoenolpyruvate [cytosol] => Maltose 6'-phosphate [cytosol] + Pyruvate [cytosol]. maltose transport via PEP:Pyr PTS (periplasm), encoded by ECD_02317 and ECD_01590 and ECD_02315 and ECD_02316.
- D-Mannose 6-phosphate [periplasm] + 2 Phosphate [cytosol] => D-Mannose 6-phosphate [cytosol] + 2 Phosphate [periplasm]. Mannose-6-phosphate transport via phosphate antiport (periplasm), encoded by ECD_03550.
- 2(alpha-D-Mannosyl)-D-glycerate [periplasm] + Phosphoenolpyruvate [cytosol] => 2(alpha-D-Mannosyl-6-phosphate)-D-glycerate [cytosol] + Pyruvate [cytosol]. 2-O-alpha-mannosyl-D-glycerate transport via PEP:Pyr PTS (periplasm), encoded by ECD_00690 and ECD_02315 and ECD_02316.
- D-Mannose [periplasm] + Phosphoenolpyruvate [cytosol] => D-Mannose 6-phosphate [cytosol] + Pyruvate [cytosol]. D-mannose transport via PEP:Pyr PTS (periplasm), encoded by ECD_01787 and ECD_01788 and ECD_01789 and ECD_02315 and ECD_02316.
- Methanol [periplasm] <=> Methanol [cytosol]. Methanol reversible transport via diffusion (periplasm), spontaneous (no gene).
- ATP [cytosol] + H2O [cytosol] + D-Methionine [periplasm] => ADP [cytosol] + H+ [cytosol] + D-Methionine [cytosol] + Phosphate [cytosol]. D-methionine transport via ABC system (periplasm), encoded by ECD_00197 and ECD_00198 and ECD_00196.
- ATP [cytosol] + H2O [cytosol] + L-Methionine Sulfoxide [periplasm] => ADP [cytosol] + H+ [cytosol] + L-Methionine Sulfoxide [cytosol] + Phosphate [cytosol]. L-methionine S-oxide transport via ABC system (periplasm), no gene assigned.
- ATP [cytosol] + H2O [cytosol] + L-methionine-R-sulfoxide [periplasm] => ADP [cytosol] + H+ [cytosol] + L-methionine-R-sulfoxide [cytosol] + Phosphate [cytosol]. L-methionine R-oxide transport via ABC system (periplasm), no gene assigned.
- ATP [cytosol] + H2O [cytosol] + L-Methionine [periplasm] => ADP [cytosol] + H+ [cytosol] + L-Methionine [cytosol] + Phosphate [cytosol]. L-methionine transport via ABC system (periplasm), encoded by ECD_00197 and ECD_00198 and ECD_00196.
- D-Mannitol [periplasm] + Phosphoenolpyruvate [cytosol] => D-Mannitol 1-phosphate [cytosol] + Pyruvate [cytosol]. mannitol transport via PEP:Pyr PTS (periplasm), encoded by ECD_03454 and ECD_02315 and ECD_02316.
- H+ [periplasm] + Mn2+ [periplasm] => H+ [cytosol] + Mn2+ [cytosol]. manganese (Mn+2) transport in via proton symport (periplasm), encoded by ECD_02301.
- ATP [cytosol] + H2O [cytosol] + methanesulfonate [periplasm] => ADP [cytosol] + H+ [cytosol] + methanesulfonate [cytosol] + Phosphate [cytosol]. methanesulfonate transport via ABC system (periplasm), encoded by ECD_00940 and ECD_00937 and ECD_00938.
- Nicotinate [periplasm] => Nicotinate [cytosol]. Nicotinic acid uptake (periplasm), no gene assigned.
- NMN [periplasm] => NMN [cytosol]. NMN permease (periplasm), encoded by ECD_00704.
- H2O [cytosol] + NMN [periplasm] => H+ [cytosol] + Nicotinamide [cytosol] + alpha-D-Ribose 5-phosphate [cytosol]. NMN transport via NMN glycohydrolase (periplasm) (EC 3.2.2.14), no gene assigned.
- 2 H+ [periplasm] + Orotate [periplasm] => 2 H+ [cytosol] + Orotate [cytosol]. Orotate transport via proton symport (2 H) (periplasm), encoded by ECD_03376.
- ATP [cytosol] + H2O [cytosol] + 1,2-didodecanoyl-sn-glycerol 3-phosphate [cytosol] => ADP [cytosol] + H+ [cytosol] + 1,2-didodecanoyl-sn-glycerol 3-phosphate [periplasm] + Phosphate [cytosol]. phosphatidate transport via ABC system (n-C12:0, periplasm), encoded by ECD_00918.
- ATP [cytosol] + H2O [cytosol] + 1,2-ditetradecanoyl-sn-glycerol 3-phosphate [cytosol] => ADP [cytosol] + H+ [cytosol] + 1,2-ditetradecanoyl-sn-glycerol 3-phosphate [periplasm] + Phosphate [cytosol]. phosphatidate transport via ABC system (n-C14:0, periplasm), encoded by ECD_00918.
- ATP [cytosol] + H2O [cytosol] + 1,2-ditetradec-7-enoyl-sn-glycerol 3-phosphate [cytosol] => ADP [cytosol] + H+ [cytosol] + 1,2-ditetradec-7-enoyl-sn-glycerol 3-phosphate [periplasm] + Phosphate [cytosol]. phosphatidate transport via ABC system (n-C14:1, periplasm), encoded by ECD_00918.
- ATP [cytosol] + H2O [cytosol] + 1,2-dihexadecanoyl-sn-glycerol 3-phosphate [cytosol] => ADP [cytosol] + H+ [cytosol] + 1,2-dihexadecanoyl-sn-glycerol 3-phosphate [periplasm] + Phosphate [cytosol]. phosphatidate transport via ABC system (n-C16:0, periplasm), encoded by ECD_00918.
- ATP [cytosol] + H2O [cytosol] + 1,2-dihexadec-9-enoyl-sn-glycerol 3-phosphate [cytosol] => ADP [cytosol] + H+ [cytosol] + 1,2-dihexadec-9-enoyl-sn-glycerol 3-phosphate [periplasm] + Phosphate [cytosol]. phosphatidate transport via ABC system (n-C16:1, periplasm), encoded by ECD_00918.
- ATP [cytosol] + H2O [cytosol] + 1,2-dioctadecanoyl-sn-glycerol 3-phosphate [cytosol] => ADP [cytosol] + H+ [cytosol] + 1,2-dioctadecanoyl-sn-glycerol 3-phosphate [periplasm] + Phosphate [cytosol]. phosphatidate transport via ABC system (n-C18:0, periplasm), encoded by ECD_00918.
- ATP [cytosol] + H2O [cytosol] + 1,2-dioctadec-11-enoyl-sn-glycerol 3-phosphate [cytosol] => ADP [cytosol] + H+ [cytosol] + 1,2-dioctadec-11-enoyl-sn-glycerol 3-phosphate [periplasm] + Phosphate [cytosol]. phosphatidate transport via ABC system (n-C18:1, periplasm), encoded by ECD_00918.
- H+ [periplasm] + Phenylacetaldehyde [periplasm] <=> H+ [cytosol] + Phenylacetaldehyde [cytosol]. phenylacetaldehyde reversible transport via proton symport (periplasm), no gene assigned.
- ATP [cytosol] + H2O [cytosol] + phosphatidylethanolamine (didodecanoyl, n-C12:0) [cytosol] => ADP [cytosol] + H+ [cytosol] + phosphatidylethanolamine (didodecanoyl, n-C12:0) [periplasm] + Phosphate [cytosol]. phosphatidylethanolamine transport via ABC system (n-C12:0, periplasm), encoded by ECD_00918.
- ATP [cytosol] + H2O [cytosol] + phosphatidylethanolamine (ditetradecanoyl, n-C14:0) [cytosol] => ADP [cytosol] + H+ [cytosol] + phosphatidylethanolamine (ditetradecanoyl, n-C14:0) [periplasm] + Phosphate [cytosol]. phosphatidylethanolamine transport via ABC system (n-C14:0, periplasm), encoded by ECD_00918.
- ATP [cytosol] + H2O [cytosol] + phosphatidylethanolamine (ditetradec-7-enoyl, n-C14:1) [cytosol] => ADP [cytosol] + H+ [cytosol] + phosphatidylethanolamine (ditetradec-7-enoyl, n-C14:1) [periplasm] + Phosphate [cytosol]. phosphatidylethanolamine transport via ABC system (n-C14:1, periplasm), encoded by ECD_00918.
- ATP [cytosol] + H2O [cytosol] + phosphatidylethanolamine (dihexadecanoyl, n-C16:0) [cytosol] => ADP [cytosol] + H+ [cytosol] + phosphatidylethanolamine (dihexadecanoyl, n-C16:0) [periplasm] + Phosphate [cytosol]. phosphatidylethanolamine transport via ABC system (n-C16:0, periplasm), encoded by ECD_00918.
- ATP [cytosol] + H2O [cytosol] + phosphatidylethanolamine (dihexadec-9enoyl, n-C16:1) [cytosol] => ADP [cytosol] + H+ [cytosol] + phosphatidylethanolamine (dihexadec-9enoyl, n-C16:1) [periplasm] + Phosphate [cytosol]. phosphatidylethanolamine transport via ABC system (n-C16:1, periplasm), encoded by ECD_00918.
- ATP [cytosol] + H2O [cytosol] + phosphatidylethanolamine (dioctadecanoyl, n-C18:0) [cytosol] => ADP [cytosol] + H+ [cytosol] + phosphatidylethanolamine (dioctadecanoyl, n-C18:0) [periplasm] + Phosphate [cytosol]. phosphatidylethanolamine transport via ABC system (n-C18:0, periplasm), encoded by ECD_00918.
- ATP [cytosol] + H2O [cytosol] + phosphatidylethanolamine (dioctadec-11-enoyl, n-C18:1) [cytosol] => ADP [cytosol] + H+ [cytosol] + phosphatidylethanolamine (dioctadec-11-enoyl, n-C18:1) [periplasm] + Phosphate [cytosol]. phosphatidylethanolamine transport via ABC system (n-C18:1, periplasm), encoded by ECD_00918.
- ATP [cytosol] + H2O [cytosol] + Phosphatidylglycerol (didodecanoyl, n-C12:0) [cytosol] => ADP [cytosol] + H+ [cytosol] + Phosphatidylglycerol (didodecanoyl, n-C12:0) [periplasm] + Phosphate [cytosol]. phosphatidylglycerol transport via ABC system (n-C12:0, periplasm), encoded by ECD_00918.
- ATP [cytosol] + H2O [cytosol] + Phosphatidylglycerol (ditetradecanoyl, n-C14:0) [cytosol] => ADP [cytosol] + H+ [cytosol] + Phosphatidylglycerol (ditetradecanoyl, n-C14:0) [periplasm] + Phosphate [cytosol]. phosphatidylglycerol transport via ABC system (n-C14:0, periplasm), encoded by ECD_00918.
- ATP [cytosol] + H2O [cytosol] + Phosphatidylglycerol (ditetradec-7-enoyl, n-C14:1) [cytosol] => ADP [cytosol] + H+ [cytosol] + Phosphatidylglycerol (ditetradec-7-enoyl, n-C14:1) [periplasm] + Phosphate [cytosol]. phosphatidylglycerol transport via ABC system (n-C14:1, periplasm), encoded by ECD_00918.
- ATP [cytosol] + H2O [cytosol] + Phosphatidylglycerol (dihexadecanoyl, n-C16:0) [cytosol] => ADP [cytosol] + H+ [cytosol] + Phosphatidylglycerol (dihexadecanoyl, n-C16:0) [periplasm] + Phosphate [cytosol]. phosphatidylglycerol transport via ABC system (n-C16:0, periplasm), encoded by ECD_00918.
- ATP [cytosol] + H2O [cytosol] + Phosphatidylglycerol (dihexadec-9-enoyl, n-C16:1) [cytosol] => ADP [cytosol] + H+ [cytosol] + Phosphatidylglycerol (dihexadec-9-enoyl, n-C16:1) [periplasm] + Phosphate [cytosol]. phosphatidylglycerol transport via ABC system (n-C16:1, periplasm), encoded by ECD_00918.
- ATP [cytosol] + H2O [cytosol] + Phosphatidylglycerol (dioctadecanoyl, n-C18:0) [cytosol] => ADP [cytosol] + H+ [cytosol] + Phosphatidylglycerol (dioctadecanoyl, n-C18:0) [periplasm] + Phosphate [cytosol]. phosphatidylglycerol transport via ABC system (n-C18:0, periplasm), encoded by ECD_00918.
- ATP [cytosol] + H2O [cytosol] + Phosphatidylglycerol (dioctadec-11-enoyl, n-C18:1) [cytosol] => ADP [cytosol] + H+ [cytosol] + Phosphatidylglycerol (dioctadec-11-enoyl, n-C18:1) [periplasm] + Phosphate [cytosol]. phosphatidylglycerol transport via ABC system (n-C18:1, periplasm), encoded by ECD_00918.
- ATP [cytosol] + H2O [cytosol] + Phosphatidylglycerophosphate (didodecanoyl, n-C12:0) [cytosol] => ADP [cytosol] + H+ [cytosol] + Phosphatidylglycerophosphate (didodecanoyl, n-C12:0) [periplasm] + Phosphate [cytosol]. phosphatidylglycerophosphate transport via ABC system (n-C12:0, periplasm), encoded by ECD_00918.
- ATP [cytosol] + H2O [cytosol] + Phosphatidylglycerophosphate (ditetradecanoyl, n-C14:0) [cytosol] => ADP [cytosol] + H+ [cytosol] + Phosphatidylglycerophosphate (ditetradecanoyl, n-C14:0) [periplasm] + Phosphate [cytosol]. phosphatidylglycerophosphate transport via ABC system (n-C14:0, periplasm), encoded by ECD_00918.
- ATP [cytosol] + H2O [cytosol] + Phosphatidylglycerophosphate (ditetradec-7-enoyl, n-C14:1) [cytosol] => ADP [cytosol] + H+ [cytosol] + Phosphatidylglycerophosphate (ditetradec-7-enoyl, n-C14:1) [periplasm] + Phosphate [cytosol]. phosphatidylglycerophosphate transport via ABC system (n-C14:1, periplasm), encoded by ECD_00918.
- ATP [cytosol] + H2O [cytosol] + Phosphatidylglycerophosphate (dihexadecanoyl, n-C16:0) [cytosol] => ADP [cytosol] + H+ [cytosol] + Phosphatidylglycerophosphate (dihexadecanoyl, n-C16:0) [periplasm] + Phosphate [cytosol]. phosphatidylglycerophosphate transport via ABC system (n-C16:0, periplasm), encoded by ECD_00918.
- ATP [cytosol] + H2O [cytosol] + Phosphatidylglycerophosphate (dihexadec-9-enoyl, n-C16:1) [cytosol] => ADP [cytosol] + H+ [cytosol] + Phosphatidylglycerophosphate (dihexadec-9-enoyl, n-C16:1) [periplasm] + Phosphate [cytosol]. phosphatidylglycerophosphate transport via ABC system (n-C16:1, periplasm), encoded by ECD_00918.
- ATP [cytosol] + H2O [cytosol] + Phosphatidylglycerophosphate (dioctadecanoyl, n-C18:0) [cytosol] => ADP [cytosol] + H+ [cytosol] + Phosphatidylglycerophosphate (dioctadecanoyl, n-C18:0) [periplasm] + Phosphate [cytosol]. phosphatidylglycerophosphate transport via ABC system (n-C18:0, periplasm), encoded by ECD_00918.
- ATP [cytosol] + H2O [cytosol] + Phosphatidylglycerophosphate (dioctadec-11-enoyl, n-C18:1) [cytosol] => ADP [cytosol] + H+ [cytosol] + Phosphatidylglycerophosphate (dioctadec-11-enoyl, n-C18:1) [periplasm] + Phosphate [cytosol]. phosphatidylglycerophosphate transport via ABC system (n-C18:1, periplasm), encoded by ECD_00918.
- ATP [cytosol] + H2O [cytosol] + Protoheme [cytosol] => ADP [cytosol] + H+ [cytosol] + Protoheme [periplasm] + Phosphate [cytosol]. protoheme transport via ABC system (periplasm) (EC 3.6.3.41), encoded by ECD_02128 and ECD_02127 and ECD_02126 and ECD_02125 and ECD_02124.
- H+ [periplasm] + L-Phenylalanine [periplasm] <=> H+ [cytosol] + L-Phenylalanine [cytosol]. L-phenylalanine reversible transport via proton symport (periplasm), encoded by ECD_01431 or ECD_00111 or ECD_00537.
- Sodium [periplasm] + (R)-Pantothenate [periplasm] => Sodium [cytosol] + (R)-Pantothenate [cytosol]. Pantothenate sodium symporter (periplasm), encoded by ECD_03116.
- Propanal [cytosol] <=> Propanal [periplasm]. propanal transport via channel (periplasm), no gene assigned.
- Sodium [periplasm] + Propionate (n-C3:0) [periplasm] => Sodium [cytosol] + Propionate (n-C3:0) [cytosol]. Na+/Propionate symporter (periplasm), encoded by ECD_01018.
- H+ [periplasm] + Phenylpropanoate [periplasm] <=> H+ [cytosol] + Phenylpropanoate [cytosol]. 3-phenylpropionate transport via proton symport, reversible (periplasm), encoded by ECD_02428.
- ATP [cytosol] + H2O [cytosol] + L-Prolinylglycine [periplasm] => ADP [cytosol] + H+ [cytosol] + Phosphate [cytosol] + L-Prolinylglycine [cytosol]. L-Prolinylglycine (Pro-Gly) transport via ABC system (periplasm), encoded by ECD_03395 and ECD_03394 and ECD_03393 and ECD_03392 and ECD_03391.
- ATP [cytosol] + H2O [cytosol] + L-Proline [periplasm] => ADP [cytosol] + H+ [cytosol] + Phosphate [cytosol] + L-Proline [cytosol]. L-proline transport via ABC system (periplasm), encoded by ECD_02533 and ECD_02534 and ECD_02535.
- H+ [periplasm] + L-Proline [periplasm] <=> H+ [cytosol] + L-Proline [cytosol]. L-proline reversible transport via proton symport (periplasm), encoded by ECD_03982.
- Sodium [periplasm] + L-Proline [periplasm] => Sodium [cytosol] + L-Proline [cytosol]. Na+/Proline-L symporter (periplasm), encoded by ECD_01018.
- H+ [periplasm] + psicoselysine [periplasm] => H+ [cytosol] + psicoselysine [cytosol]. psicoselysine transport via proton symport (periplasm), encoded by ECD_03221.
- ATP [cytosol] + H2O [cytosol] + Putrescine [periplasm] => ADP [cytosol] + H+ [cytosol] + Phosphate [cytosol] + Putrescine [cytosol]. putrescine transport via ABC system (periplasm) (EC 3.6.3.31), encoded by (ECD_00859 and ECD_00860 and ECD_00861 and ECD_00862) or (ECD_01124 and ECD_01123 and ECD_01122 and ECD_01121) or (ECD_01397 and ECD_01398 and ECD_01399 and ECD_01400).
- Ornithine [cytosol] + Putrescine [periplasm] <=> Ornithine [periplasm] + Putrescine [cytosol]. putrescine/ornithine antiporter (periplasm), encoded by ECD_00648.
- L-Arginine [periplasm] + Ornithine [cytosol] <=> L-Arginine [cytosol] + Ornithine [periplasm]. arginine/ornithine antiporter (periplasm), encoded by ECD_01574.
- Agmatine [cytosol] + L-Arginine [periplasm] <=> Agmatine [periplasm] + L-Arginine [cytosol]. Arginine/agmatine antiport (periplasm), encoded by ECD_03986.
- L-Arginine [cytosol] + H+ [periplasm] => L-Arginine [periplasm] + H+ [cytosol]. L-arginine transport out via proton antiport (cytoplasm to periplasm), encoded by ECD_02754.
- L-Arginine [periplasm] + ATP [cytosol] + H2O [cytosol] => ADP [cytosol] + L-Arginine [cytosol] + H+ [cytosol] + Phosphate [cytosol]. L-arginine transport via ABC system (periplasm) (EC 3.6.3.21), encoded by (ECD_02235 and ECD_02232 and ECD_02231 and ECD_02233) or (ECD_00868 and ECD_00865 and ECD_00866 and ECD_00869 and ECD_00867).
- ATP [cytosol] + H2O [cytosol] + Ornithine [periplasm] => ADP [cytosol] + H+ [cytosol] + Ornithine [cytosol] + Phosphate [cytosol]. ornithine transport via ABC system (periplasm) (EC 3.6.3.21), encoded by ECD_02235 and ECD_02232 and ECD_02231 and ECD_02233.
- H+ [periplasm] + Putrescine [periplasm] => H+ [cytosol] + Putrescine [cytosol]. putrescine transport in via proton symport, encoded by ECD_01273 or ECD_00648.
- Pyridoxamine [periplasm] => Pyridoxamine [cytosol]. pyridoxamine import, no gene assigned.
- Pyridoxine [periplasm] => Pyridoxine [cytosol]. pyridoxine import, no gene assigned.
- Pyridoxal [periplasm] => Pyridoxal [cytosol]. pyridoxal import, no gene assigned.
- Quinate [periplasm] <=> Quinate [cytosol]. Quinate transport (periplasm), no gene assigned.
- ATP [cytosol] + H2O [cytosol] + D-Ribose [periplasm] => ADP [cytosol] + H+ [cytosol] + Phosphate [cytosol] + D-Ribose [cytosol]. D-ribose transport via ABC system (periplasm) (EC 3.6.3.17), encoded by (ECD_04099 and ECD_04096 and ECD_04097 and ECD_04098) or (ECD_03959 and ECD_03960 and ECD_03958).
- H+ [periplasm] + L-Rhamnose [periplasm] => H+ [cytosol] + L-Rhamnose [cytosol]. L-rhamnose transport via proton symport (periplasm), encoded by ECD_03793.
- Phosphoenolpyruvate [cytosol] + D-Sorbitol [periplasm] => Pyruvate [cytosol] + D-Sorbitol 6-phosphate [cytosol]. D-sorbitol transport via PEP:Pyr PTS (periplasm), encoded by ECD_02315 and ECD_02316 and ECD_02552 and ECD_02554 and ECD_02553.
- H+ [periplasm] + L-Serine [periplasm] <=> H+ [cytosol] + L-Serine [cytosol]. L-serine reversible transport via proton symport (periplasm), encoded by ECD_02641 or ECD_02983.
- Sodium [periplasm] + L-Serine [periplasm] => Sodium [cytosol] + L-Serine [cytosol]. L-serine via sodium symport (periplasm), encoded by ECD_02958.
- H+ [periplasm] + Shikimate [periplasm] => H+ [cytosol] + Shikimate [cytosol]. shikimate transport in via proton symport (periplasm), encoded by ECD_01893.
- Phosphoenolpyruvate [cytosol] + Sucrose [periplasm] => Pyruvate [cytosol] + Sucrose 6-phosphate [cytosol]. sucrose transport via PEP:Pyr  (periplasm), encoded by ECD_02317 and ECD_02329 and ECD_02315 and ECD_02316.
- ATP [cytosol] + H2O [cytosol] + sulfoacetate [periplasm] => ADP [cytosol] + H+ [cytosol] + Phosphate [cytosol] + sulfoacetate [cytosol]. sulfoacetate transport via ABC system (periplasm), encoded by ECD_00940 and ECD_00937 and ECD_00938.
- 3 H+ [periplasm] + D-tartrate [periplasm] => 3 H+ [cytosol] + D-tartrate [cytosol]. D-tartrate transport via proton symport (3 H) (periplasm), encoded by ECD_03994.
- ATP [cytosol] + H2O [cytosol] + Taurine [periplasm] => ADP [cytosol] + H+ [cytosol] + Phosphate [cytosol] + Taurine [cytosol]. taurine transport via ABC system (periplasm) (EC 3.6.3.36), encoded by ECD_00315 and ECD_00316 and ECD_00317.
- protein disulfide isomerase II (oxidized) [periplasm] + fused thiol:disulfide interchange protein (reduced) [cytosol] => protein disulfide isomerase II (reduced) [periplasm] + fused thiol:disulfide interchange protein (oxidized) [cytosol]. thiol:disulfide reductase (DsbC), encoded by ECD_02725 and ECD_04006.
- fused thiol:disulfide interchange protein (reduced) [cytosol] + periplasmic disulfide isomerase/thiol-disulphide oxidase (oxidized) [periplasm] => fused thiol:disulfide interchange protein (oxidized) [cytosol] + periplasmic disulfide isomerase/thiol-disulphide oxidase (reduced) [periplasm]. thiol:disulfide reductase (DsbG), encoded by ECD_04006 and ECD_00573.
- H+ [periplasm] + Thymidine [periplasm] => H+ [cytosol] + Thymidine [cytosol]. thymidine transport in via proton symport (periplasm), encoded by ECD_02302 or ECD_02794.
- ATP [cytosol] + H2O [cytosol] + Thiamin [periplasm] => ADP [cytosol] + H+ [cytosol] + Phosphate [cytosol] + Thiamin [cytosol]. thiamine transport via ABC system (periplasm), encoded by ECD_00070 and ECD_00069 and ECD_00068.
- H+ [periplasm] + Thymine [cytosol] => H+ [cytosol] + Thymine [periplasm]. thymine transport out via proton antiport (periplasm), no gene assigned.
- Phosphoenolpyruvate [cytosol] + Trehalose [periplasm] => Pyruvate [cytosol] + alpha,alpha'-Trehalose 6-phosphate [cytosol]. trehalose transport via PEP:Pyr PTS (periplasm) (EC 2.7.1.69), encoded by ECD_02317 and ECD_02315 and ECD_02316 and ECD_04108.
- H+ [periplasm] + L-Tryptophan [periplasm] <=> H+ [cytosol] + L-Tryptophan [cytosol]. L-tryptophan reversible transport via proton symport (periplasm), encoded by ECD_03028 or ECD_03593 or ECD_01431 or ECD_00111.
- H+ [periplasm] + L-Tyrosine [periplasm] <=> H+ [cytosol] + L-Tyrosine [cytosol]. L-tyrosine reversible transport via proton symport (periplasm), encoded by ECD_01431 or ECD_01875 or ECD_00111 or ECD_00537.
- H+ [periplasm] + Uracil [periplasm] => H+ [cytosol] + Uracil [cytosol]. uracil transport in via proton symport (periplasm), encoded by ECD_02389.
- Urea [periplasm] <=> Urea [cytosol]. Urea transport via facilitate diffusion (periplasm), encoded by ECD_03812.
- H+ [periplasm] + Uridine [periplasm] => H+ [cytosol] + Uridine [cytosol]. uridine transport in via proton symport (periplasm), encoded by ECD_02302 or ECD_02794.
- ATP [cytosol] + H2O [cytosol] + L-Valine [periplasm] => ADP [cytosol] + H+ [cytosol] + Phosphate [cytosol] + L-Valine [cytosol]. L-valine transport via ABC system (periplasm), encoded by ECD_03303 and ECD_03304 and ECD_03306 and ECD_03309 and ECD_03305.
- H+ [periplasm] + L-Valine [periplasm] <=> H+ [cytosol] + L-Valine [cytosol]. L-valine reversible transport via proton symport (periplasm), encoded by ECD_00349 or (ECD_02538 and ECD_02537).
- H+ [periplasm] + Xanthine [periplasm] => H+ [cytosol] + Xanthine [cytosol]. xanthine transport in via proton symport (periplasm), encoded by ECD_03512 or ECD_02715.
- Xanthine [periplasm] <=> Xanthine [cytosol]. xanthine reversible transport (periplasm), no gene assigned.
- H+ [periplasm] + L-Xylulose [periplasm] => H+ [cytosol] + L-Xylulose [cytosol]. L-xylulose transport in via proton symport (periplasm), encoded by ECD_03429 and ECD_03430 and ECD_03431.
- ATP [cytosol] + H2O [cytosol] + D-Xylose [periplasm] => ADP [cytosol] + H+ [cytosol] + Phosphate [cytosol] + D-Xylose [cytosol]. D-xylose transport via ABC system (periplasm), encoded by ECD_03418 and vsr and ECD_03420.
- H+ [periplasm] + D-Xylose [periplasm] => H+ [cytosol] + D-Xylose [cytosol]. D-xylose transport in via proton symport (periplasm), encoded by ECD_03903.
- L-Fucose [periplasm] + H+ [periplasm] <=> L-Fucose [cytosol] + H+ [cytosol]. L fucose transport via proton symport periplasm, encoded by fucP.
- L-tartrate [periplasm] <=> L-tartrate [cytosol]. Tartrate facilitated transport periplasm, no gene assigned.
- Succinate [cytosol] + L-tartrate [periplasm] <=> Succinate [periplasm] + L-tartrate [cytosol]. Tartrate/succinate antiporter (periplasm), encoded by ECD_02933.
- 2 H+ [periplasm] + Succinate [periplasm] => 2 H+ [cytosol] + Succinate [cytosol]. succinate transport via proton symport (2 H) (periplasm), encoded by ECD_03376.
- Citrate [periplasm] + Succinate [cytosol] => Citrate [cytosol] + Succinate [periplasm]. Citrate transport via succinate antiport (periplasm), encoded by ECD_00580.
- Citrate [cytosol] + H+ [periplasm] => Citrate [periplasm] + H+ [cytosol]. citrate transport out via proton antiport (periplasm), no gene assigned.
- 3 H+ [periplasm] + Succinate [periplasm] => 3 H+ [cytosol] + Succinate [cytosol]. Succintate transport via proton symport (3 H) (periplasm), encoded by ECD_03994 or ECD_04008.
- L-Aspartate [periplasm] + Succinate [cytosol] => L-Aspartate [cytosol] + Succinate [periplasm]. succinate:aspartate antiporter (periplasm), encoded by ECD_04008 or ECD_03994 or ECD_00591. Closed in the default model.
- H+ [periplasm] + Succinate [cytosol] => H+ [cytosol] + Succinate [periplasm]. succinate transport out via proton antiport (periplasm), no gene assigned.
- Fumarate [periplasm] + Succinate [cytosol] => Fumarate [cytosol] + Succinate [periplasm]. succinate:fumarate antiporter (periplasm), encoded by ECD_03994 or ECD_00591 or ECD_04008. Closed in the default model.
- L-Malate [periplasm] + Succinate [cytosol] => L-Malate [cytosol] + Succinate [periplasm]. succinate:malate antiporter (periplasm), encoded by ECD_04008 or ECD_03994 or ECD_00591. Closed in the default model.
- H+ [periplasm] + L-Malate [cytosol] => H+ [cytosol] + L-Malate [periplasm]. L-malate transport out via proton antiport (periplasm), no gene assigned.
- 2 H+ [periplasm] + L-Malate [periplasm] => 2 H+ [cytosol] + L-Malate [cytosol]. Malate transport via proton symport (2 H) (periplasm), encoded by ECD_03376.
- 3 H+ [periplasm] + L-Malate [periplasm] => 3 H+ [cytosol] + L-Malate [cytosol]. Malate transport via proton symport (3 H) (periplasm), encoded by ECD_03994 or ECD_04008.
- Succinate [cytosol] + D-tartrate [periplasm] => Succinate [periplasm] + D-tartrate [cytosol]. succinate:D-tartrate antiporter (periplasm), encoded by ECD_03994. Closed in the default model.
- 4-Hydroxyphenylacetate [periplasm] + H+ [periplasm] => 4-Hydroxyphenylacetate [cytosol] + H+ [cytosol]. 4 hydroxyphenylacetate transport in via proton symport periplasm, encoded by ECD_04224.
- Aminoimidazole-riboside [periplasm] <=> Aminoimidazole-riboside [cytosol]. Aminoimidazole riboside facilitated transport periplasm, no gene assigned.
- ATP [cytosol] + L-Cystine [periplasm] + H2O [cytosol] => ADP [cytosol] + L-Cystine [cytosol] + H+ [cytosol] + Phosphate [cytosol]. L cystine uptake via ABC system periplasm (EC 3.6.3.21), no gene assigned.
- 4-Hydroxy-L-threonine [periplasm] + H+ [periplasm] <=> 4-Hydroxy-L-threonine [cytosol] + H+ [cytosol]. 4-hydroxy-L-threonine transport, encoded by ECD_02983.
- 1-deoxy-D-xylulose [periplasm] + H+ [periplasm] => 1-deoxy-D-xylulose [cytosol] + H+ [cytosol]. 1-deoxy-d-xyluose transport, no gene assigned.
- 2 H+ [periplasm] + Oxaloacetate [periplasm] => 2 H+ [cytosol] + Oxaloacetate [cytosol]. Oxaloacetate transport via proton symport 2 H  periplasm, encoded by ECD_03376.
- H+ [periplasm] + S-Methyl-L-methionine [periplasm] => H+ [cytosol] + S-Methyl-L-methionine [cytosol]. S-methylmethionine permease (periplasm), no gene assigned.
- H+ [periplasm] + Xanthosine [periplasm] <=> H+ [cytosol] + Xanthosine [cytosol]. Xanthosine transport via proton symport (periplasm), no gene assigned.
- N-Acetyl-D-galactosamine [periplasm] + Phosphoenolpyruvate [cytosol] => N Acetyl D galactosamine 6 phosphate [cytosol] + Pyruvate [cytosol]. N-Acetyl-D-galactosamine transport via PEP:Pyr PTS  (periplasm), encoded by ECD_02998 and ECD_02999 and ECD_03000 and ECD_03001 and ECD_03002.
- L-Arabinose [periplasm] + ATP [cytosol] + H2O [cytosol] => ADP [cytosol] + L-Arabinose [cytosol] + H+ [cytosol] + Phosphate [cytosol]. L-arabinose transport via ABC system (periplasm) (EC 3.6.3.17), encoded by ECD_01869 and ECD_01868 and ECD_01867.
- L-Arabinose [periplasm] + H+ [periplasm] <=> L-Arabinose [cytosol] + H+ [cytosol]. L-arabinose transport via proton symport (periplasm), encoded by ECD_02689.
- L-Arabinose [cytosol] + H+ [periplasm] => L-Arabinose [periplasm] + H+ [cytosol]. L-arabinose transport via proton antiport (periplasm), encoded by ECD_01485.
- 1,5-Diaminopentane [cytosol] + H+ [periplasm] + L-Lysine [periplasm] => 1,5-Diaminopentane [periplasm] + H+ [cytosol] + L-Lysine [cytosol]. Lysine/Cadaverine antiporter (periplasm), encoded by ECD_04003.
- H+ [periplasm] + L-Lysine [cytosol] => H+ [cytosol] + L-Lysine [periplasm]. L-lysine transport out via proton antiport (cytoplasm to periplasm), encoded by ECD_02754.
- ATP [cytosol] + H2O [cytosol] + L-Lysine [periplasm] => ADP [cytosol] + H+ [cytosol] + L-Lysine [cytosol] + Phosphate [cytosol]. L-lysine transport via ABC system (periplasm) (EC 3.6.3.21), encoded by ECD_02235 and ECD_02232 and ECD_02231 and ECD_02233.
- H+ [periplasm] + L-Lysine [periplasm] => H+ [cytosol] + L-Lysine [cytosol]. L-lysine transport in via proton symport (periplasm), encoded by ECD_02085.
- ATP [cytosol] + D-Carnitine [periplasm] + H2O [cytosol] => ADP [cytosol] + D-Carnitine [cytosol] + H+ [cytosol] + Phosphate [cytosol]. D-carnitine transport via ABC system (periplasm), encoded by ECD_02533 and ECD_02534 and ECD_02535.
- D-Carnitine [periplasm] + H+ [periplasm] <=> D-Carnitine [cytosol] + H+ [cytosol]. D-carnitine outward transport (H+ antiport), encoded by ECD_03982.
- D-Carnitine [cytosol] + L-Carnitine [periplasm] => D-Carnitine [periplasm] + L-Carnitine [cytosol]. L-carnitine/D-carnitine antiporter (periplasm), encoded by ECD_00044.
- ATP [cytosol] + L-Cysteine [cytosol] + H2O [cytosol] => ADP [cytosol] + L-Cysteine [periplasm] + H+ [cytosol] + Phosphate [cytosol]. L-cysteine export via ABC system (cytoplasm to periplasm) (EC 3.6.3.21), encoded by ECD_00890 and ECD_00891.
- ATP [cytosol] + L-Cysteine [periplasm] + H2O [cytosol] => ADP [cytosol] + L-Cysteine [cytosol] + H+ [cytosol] + Phosphate [cytosol]. L-cysteine uptake via ABC system (periplasm) (EC 3.6.3.21), no gene assigned.
- L-Cysteine [cytosol] => L-Cysteine [periplasm]. L-cysteine export via facilitated transport, encoded by ECD_02472 or ECD_01492.
- Formate [periplasm] + H+ [periplasm] => Formate [cytosol] + H+ [cytosol]. formate transport via proton symport (uptake only, periplasm), encoded by ECD_00908 or ECD_02384.
- Formate [cytosol] => Formate [periplasm]. formate transport via diffusion (cytoplasm to periplasm), encoded by ECD_00908 or ECD_02384.
- ATP [cytosol] + Reduced glutathione [cytosol] + H2O [cytosol] => ADP [cytosol] + Reduced glutathione [periplasm] + H+ [cytosol] + Phosphate [cytosol]. glutathione export via ABC system (cytoplasm to periplasm), encoded by ECD_00890 and ECD_00891.
- ATP [cytosol] + Reduced glutathione [periplasm] + H2O [cytosol] => ADP [cytosol] + Reduced glutathione [cytosol] + H+ [cytosol] + Phosphate [cytosol]. Reduced glutathione via ABC system (periplasm), encoded by ECD_00796 and ECD_00797 and ECD_00798 and ECD_00799.
- H+ [periplasm] + Indole [periplasm] <=> H+ [cytosol] + Indole [cytosol]. Indole transport via proton symport, reversible (periplasm), encoded by ECD_03028.
- H+ [cytosol] + Indole [cytosol] => H+ [periplasm] + Indole [periplasm]. Indole transport via proton symport; irreversible (periplasm), encoded by ECD_00414.
- H+ [periplasm] + Lactose [cytosol] => H+ [cytosol] + Lactose [periplasm]. Lactose transport via proton aniport (periplasm), encoded by ECD_02099 or ECD_00072 or ECD_01485.
- H+ [periplasm] + Lactose [periplasm] <=> H+ [cytosol] + Lactose [cytosol]. Lactose transport via proton symport (periplasm), encoded by ECD_00297.
- H+ [periplasm] + Melibiose [periplasm] => H+ [cytosol] + Melibiose [cytosol]. melibiose transport in via symport (periplasm), encoded by ECD_03991.
- H+ [periplasm] + Melibiose [cytosol] => H+ [cytosol] + Melibiose [periplasm]. melibiose transport in via antiport (periplasm), encoded by ECD_01485.
- ATP [cytosol] + H2O [cytosol] + Spermidine [periplasm] => ADP [cytosol] + H+ [cytosol] + Phosphate [cytosol] + Spermidine [cytosol]. spermidine transport via ABC system (periplasm) (EC 3.6.3.31), encoded by (ECD_01124 and ECD_01123 and ECD_01122 and ECD_01121) or (ECD_01397 and ECD_01398 and ECD_01399 and ECD_01400).
- H+ [periplasm] + Spermidine [cytosol] => H+ [cytosol] + Spermidine [periplasm]. spermidine transport out via proton antiport (periplasm), encoded by ECD_01568 and ECD_01569.
- ATP [cytosol] + H2O [cytosol] + L-Threonine [periplasm] => ADP [cytosol] + H+ [cytosol] + Phosphate [cytosol] + L-Threonine [cytosol]. L-threonine transport via ABC system (periplasm), encoded by ECD_03303 and ECD_03304 and ECD_03306 and ECD_03309 and ECD_03305.
- H+ [periplasm] + L-Threonine [cytosol] => H+ [cytosol] + L-Threonine [periplasm]. L-threonine efflux transport via proton antiport (periplasm), encoded by ECD_00780 or ECD_03702.
- H+ [periplasm] + L-Threonine [periplasm] <=> H+ [cytosol] + L-Threonine [cytosol]. L-threonine reversible transport via proton symport (periplasm), encoded by ECD_02983.
- Sodium [periplasm] + L-Threonine [periplasm] => Sodium [cytosol] + L-Threonine [cytosol]. L-threonine  via sodium symport (periplasm), encoded by ECD_02958.
- D-Arabinose [periplasm] + H+ [periplasm] <=> D-Arabinose [cytosol] + H+ [cytosol]. D-arabinose transport via proton symport (periplasm), encoded by ECD_02689.
- D-Arabinose [cytosol] + H+ [periplasm] => D-Arabinose [periplasm] + H+ [cytosol]. D-arabinose transport via proton antiport (periplasm), encoded by ECD_01485.
- D-Arabinose [periplasm] + ATP [cytosol] + H2O [cytosol] => ADP [cytosol] + D-Arabinose [cytosol] + H+ [cytosol] + Phosphate [cytosol]. D-arabinose transport via ABC system (periplasm), encoded by ECD_01869 and ECD_01868 and ECD_01867.